De Novo Triacylglycerol Biosynthesis TG(22:1(13Z)/20:3(8Z,11Z,14Z)/22:6(4Z,7Z,10Z,13Z,16Z,19Z)) (PW163438)

Organism: Bos taurus
Category: Metabolic
Propagated by homology from PW037789

Reactions among these elements
1. Dihydroxyacetone phosphate + NADH => Glycerol 3-phosphate + NAD; catalyst: Glycerol-3-phosphate dehydrogenase [NAD(+)], cytoplasmic (GPD1)
2. Erucoyl-CoA + Glycerol 3-phosphate => Coenzyme A + LysoPA(22:1(13Z)/0:0); catalyst: Glycerol-3-phosphate acyltransferase (GNPAT)
3. LysoPA(22:1(13Z)/0:0) + Dihomo-γ-Linolenoyl-CoA => Coenzyme A + PA(22:1(13Z)/20:3(8Z,11Z,14Z)); catalyst: 1-Acyl-sn-glycerol-3-phosphate acyltransferase
4. PA(22:1(13Z)/20:3(8Z,11Z,14Z)) + Water => DG(22:1(13Z)/20:3(8Z,11Z,14Z)/0:0) + Phosphate; catalyst: Phosphatidate phosphatase
5. DG(22:1(13Z)/20:3(8Z,11Z,14Z)/0:0) + Docosahexaenoyl-CoA => TG(22:1(13Z)/20:3(8Z,11Z,14Z)/22:6(4Z,7Z,10Z,13Z,16Z,19Z)) + Coenzyme A; catalyst: Diacylglycerol O-acyltransferase

Proteins
Glycerol-3-phosphate dehydrogenase [NAD(+)], cytoplasmic (GPD1, Q5EA88)

Metabolites
Coenzyme A; DG(22:1(13Z)/20:3(8Z,11Z,14Z)/0:0); Dihomo-γ-Linolenoyl-CoA; Dihydroxyacetone phosphate; Docosahexaenoyl-CoA; Erucoyl-CoA; Glycerol 3-phosphate; Hydrogen Ion; LysoPA(22:1(13Z)/0:0); NAD; NADH; PA(22:1(13Z)/20:3(8Z,11Z,14Z)); Phosphate; TG(22:1(13Z)/20:3(8Z,11Z,14Z)/22:6(4Z,7Z,10Z,13Z,16Z,19Z)); Water

Summary
A triglyceride (TG, triacylglycerol, TAG, or triacylglyceride) is an ester derived from glycerol and three fatty acids. Triglycerides are the main constituents of body fat in humans and other animals, as well as vegetable fat. They are also present in the blood to enable the bidirectional transference of adipose fat and blood glucose from the liver, and are a major component of human skin oils. (Wikipedia) De novo biosynthesis of triglycerides is also known as the phosphatidic acid pathway, and it is mainly associated with the liver and adipose tissue. All membrane-localized enzymes are coloured dark green in the image. First, dihydroxyacetone phosphate (or glycerone phosphate) from glycolysis is used by the cytosolic enzyme glycerol-3-phosphate dehydrogenase [NAD(+)] to synthesize sn-glycerol 3-phosphate. Second, the mitochondrial outer membrane enzyme glycerol-3-phosphate acyltransferase esterifies an acyl-group to the sn-1 position of sn-glycerol 3-phosphate to form 1-acyl-sn-glycerol 3-phosphate (lysophosphatidic acid or LPA). The next three steps are localized to the endoplasmic reticulum membrane. The enzyme 1-acyl-sn-glycerol-3-phosphate acyltransferase converts LPA into phosphatidic acid (1,2-diacyl-sn-glycerol 3-phosphate) by esterifying an acyl-group to the sn-2 position of the glycerol backbone. Next, magnesium-dependent phosphatidate phosphatase catalyzes the conversion of phosphatidic acid into diacylglycerol. Last, the enzyme diacylglycerol O-acyltransferase synthesizes triacylglycerol from diacylglycerol and a fatty acyl-CoA.